One subsystem of MEint4252_SEED_model (celawson87/reverseEcology), a genome-scale metabolic model of an organism or community that the file does not name: 15 reactions and 13 genes.
The model file names no subsystems; reactions are grouped by the subsystem or pathway that their identifiers have in BiGG, VMH, KEGG or MetaCyc, so a group may be only a fragment of its pathway.

reaction | equation | compartment | EC | gene rule | PMID
L-Proline:NAD+ 5-oxidoreductase | L-Proline + NAD <-> H+ + NADH + 1-Pyrroline-5-carboxylate | cytosol_0 | 1.5.1.2 | kb|g.261699.CDS.307 | -
Proline dehydrogenase | FAD + L-Proline <-> FADH2 + 1-Pyrroline-5-carboxylate | cytosol_0 | 1.5.99.8 | kb|g.261699.CDS.1063 | -
L-Proline:NADP+ 5-oxidoreductase | NADP + L-Proline <-> H+ + 1-Pyrroline-5-carboxylate + NADPH | cytosol_0 | 1.5.1.2 | kb|g.261699.CDS.307 | -
N2-Acetyl-L-ornithine:2-oxoglutarate aminotransferase | 2-Oxoglutarate + N-Acetylornithine <-> 2-Acetamido-5-oxopentanoate + L-Glutamate | cytosol_0 | 2.6.1.11 | kb|g.261699.CDS.401 | -
ATP:L-glutamate 5-phosphotransferase | H+ + ATP + L-Glutamate <-> L-Glutamyl 5-phosphate + ADP | cytosol_0 | 2.7.2.11 | kb|g.261699.CDS.61 | -
L-Glutamate-5-semialdehyde:NADP+ 5-oxidoreductase (phosphorylationg) | L-Glutamyl 5-phosphate + NADPH -> L-Glutamate5-semialdehyde + NADP + Phosphate | cytosol_0 | 1.2.1.41 | kb|g.261699.CDS.59 | -
L-Glutamate 5-semialdehyde:NAD+ oxidoreductase | L-Glutamate5-semialdehyde + H2O + NAD -> 2 H+ + NADH + L-Glutamate | cytosol_0 | 1.5.1.12 | kb|g.261699.CDS.1063 | -
Acetyl-CoA:L-glutamate N-acetyltransferase | L-Glutamate + Acetyl-CoA -> H+ + N-Acetyl-L-glutamate + CoA | cytosol_0 | 2.3.1.1 | kb|g.261699.CDS.316 | -
ATP:N-acetyl-L-glutamate 5-phosphotransferase | H+ + ATP + N-Acetyl-L-glutamate <-> n-acetylglutamyl-phosphate + ADP | cytosol_0 | 2.7.2.8 | kb|g.261699.CDS.402 | -
N-Acetyl-L-glutamate-5-semialdehyde:NADP+ 5-oxidoreductase | n-acetylglutamyl-phosphate + NADPH -> NADP + 2-Acetamido-5-oxopentanoate + Phosphate | cytosol_0 | 1.2.1.38 | kb|g.261699.CDS.403 | -
L-glutamate 5-semialdehyde dehydratase (spontaneous) | L-Glutamate5-semialdehyde -> H+ + H2O + 1-Pyrroline-5-carboxylate | cytosol_0 | - | unknown gene | -
4-Aminobutyraldehyde:NAD+ oxidoreductase | 4-Aminobutanal + NADP + H2O -> 2 H+ + GABA + NADPH | cytosol_0 | 1.2.1.3 | kb|g.261699.CDS.138 or kb|g.261699.CDS.800 or kb|g.261699.CDS.166 | -
4-aminobutanal:NAD+ 1-oxidoreductase | 4-Aminobutanal + H2O + NAD -> 2 H+ + NADH + GABA | cytosol_0 | 1.2.1.3 | kb|g.261699.CDS.122 or (kb|g.261699.CDS.138 or kb|g.261699.CDS.800 or kb|g.261699.CDS.166) | -
Carbamoyl-phosphate:L-ornithine carbamoyltransferase | Ornithine + Carbamoylphosphate -> 2 H+ + Phosphate + Citrulline | cytosol_0 | 2.1.3.3 | kb|g.261699.CDS.200 | -
trans-4-Hydroxy-L-proline:NAD+ oxidoreductase | FAD + trans-4-Hydroxy-L-proline <-> 3-Hydroxy-L-1-pyrroline-5-carboxylate + FADH2 | cytosol_0 | 1.5.99.8 | kb|g.261699.CDS.1063 | -

Subsystem: Arginine and proline metabolism